Cardiolipin Biosynthesis CL(18:4(6Z,9Z,12Z,15Z)/20:2(11Z,14Z)/18:2(9Z,12Z)/18:0) (SMP0329466)

Organism: Mus musculus
Category: Metabolite Pathway / Metabolic

Summary
Cardiolipin (CL) is an important component of the inner mitochondrial membrane where it constitutes about 20% of the total lipid composition. It is essential for the optimal function of numerous enzymes that are involved in mitochondrial energy metabolism (Wikipedia). Cardiolipin biosynthesis occurs mainly in the mitochondria, but there also exists an alternative synthesis route for CDP-diacylglycerol that takes place in the endoplasmic reticulum. This second route may supplement this pathway. All membrane-localized enzymes are coloured dark green in the image. First, dihydroxyacetone phosphate (or glycerone phosphate) from glycolysis is used by the cytosolic enzyme glycerol-3-phosphate dehydrogenase [NAD(+)] to synthesize sn-glycerol 3-phosphate. Second, the mitochondrial outer membrane enzyme glycerol-3-phosphate acyltransferase esterifies an acyl-group to the sn-1 position of sn-glycerol 3-phosphate to form 1-acyl-sn-glycerol 3-phosphate (lysophosphatidic acid or LPA). Third, the enzyme 1-acyl-sn-glycerol-3-phosphate acyltransferase converts LPA into phosphatidic acid (PA or 1,2-diacyl-sn-glycerol 3-phosphate) by esterifying an acyl-group to the sn-2 position of the glycerol backbone. PA is then transferred to the inner mitochondrial membrane to continue cardiolipin synthesis. Fourth, magnesium-dependent phosphatidate cytidylyltransferase catalyzes the conversion of PA into CDP-diacylglycerol. Fifth, CDP-diacylglycerol--glycerol-3-phosphate 3-phosphatidyltransferase synthesizes phosphatidylglycerophosphate (PGP). Sixth, phosphatidylglycerophosphatase and protein-tyrosine phosphatase dephosphorylates PGP to form phosphatidylglycerol (PG). Last, cardiolipin synthase catalyzes the synthesis of cardiolipin by transferring a phosphatidyl group from a second CDP-diacylglycerol to PG. It requires a divalent metal cation cofactor.

References
PMID 3027100, PMID 3755721, PMID 3015943, PMID 1721057, PMID 16682971, PMID 16141072